# C5-Branched dibasic acid metabolism - Streptomyces sp. ICC1
KEGG pathway stii00660
Organism: Streptomyces sp. ICC1 (Prokaryotes > Bacteria > Actinomycetota > Streptomyces)
Projected from a reference pathway through KEGG orthologs, so not all of it need apply to this organism.
Only part of this genome's gene assignments is listed here.
Class: Metabolism > Carbohydrate metabolism

Reactions:
(R)-2-Methylmalate <=> 2-Methylmaleate. (R)-2-Methylmalate <=> 2-Methylmaleate + H2O (R03896, EC 4.2.1.35). Catalysed by 3-isopropylmalate/(R)-2-methylmalate dehydratase large subunit: leuC (DRB96_23330); 3-isopropylmalate/(R)-2-methylmalate dehydratase small subunit: leuD (DRB96_23335).
2-Methylmaleate <=> D-erythro-3-Methylmalate. 2-Methylmaleate + H2O <=> D-erythro-3-Methylmalate (R03898, EC 4.2.1.35). Catalysed by 3-isopropylmalate/(R)-2-methylmalate dehydratase large subunit: leuC; 3-isopropylmalate/(R)-2-methylmalate dehydratase small subunit: leuD.
